A KEGG organism pathway
Organism: Acidovorax sp. DW039 (Prokaryotes > Bacteria > Betaproteobacteria > Acidovorax)
Projected from a reference pathway through KEGG orthologs, so not all of it need apply to this organism.

[Reactions]
* D-Arginine => 5-Guanidino-2-oxopentanoate. D-Arginine + Acceptor + H2O <=> 5-Guanidino-2-oxopentanoate + Ammonia + Reduced acceptor (R11018, EC 1.4.99.6). Catalysed by D-arginine dehydrogenase: ACDW_21680.
* L-Alanine <=> D-Alanine (R00401, EC 5.1.1.1). Catalysed by alanine racemase: alr (ACDW_03220).
* D-Alanine => D-Alanyl-D-alanine. ATP + 2 D-Alanine <=> ADP + Orthophosphate + D-Alanyl-D-alanine (R01150, EC 6.3.2.4). Catalysed by D-alanine-D-alanine ligase: ACDW_08460.
* D-Glutamine => D-Glutamate. D-Glutamine + H2O <=> D-Glutamate + Ammonia (R01579, EC 3.5.1.38). Catalysed by glutamin-(asparagin-)ase: ACDW_07040.
* D-Glutamate => UDP-N-acetylmuramoyl-L-alanyl-D-glutamate. ATP + UDP-N-acetylmuramoyl-L-alanine + D-Glutamate <=> ADP + Orthophosphate + UDP-N-acetylmuramoyl-L-alanyl-D-glutamate (R02783, EC 6.3.2.9). Catalysed by UDP-N-acetylmuramoylalanine--D-glutamate ligase: ACDW_08420.
* L-Glutamate <=> D-Glutamate (R00260, EC 5.1.1.3). Catalysed by glutamate racemase: murI (ACDW_27190).
* D-Serine <=> Pyruvate. D-Serine <=> Pyruvate + Ammonia (R00221, EC 4.3.1.18). Catalysed by D-serine dehydratase: ACDW_21650.
* D-Phenylalanine => Phenylpyruvate. D-Phenylalanine + H2O + Quinone <=> Phenylpyruvate + Ammonia + Hydroquinone (R01374, EC 1.4.5.1). Catalysed by D-amino-acid dehydrogenase: ACDW_02200, ACDW_30460.
* D-Threonine <=> Acetaldehyde + Glycine. D-Threonine <=> Glycine + Acetaldehyde (R08195, EC 4.1.2.42). Catalysed by D-threonine aldolase: ACDW_06530.
* LL-2,6-Diaminoheptanedioate <=> meso-2,6-Diaminoheptanedioate (R02735, EC 5.1.1.7). Catalysed by diaminopimelate epimerase: dapF (ACDW_08220).
* meso-2,6-Diaminoheptanedioate => L-Lysine. meso-2,6-Diaminoheptanedioate <=> L-Lysine + CO2 (R00451, EC 4.1.1.20). Catalysed by diaminopimelate decarboxylase: lysA (ACDW_11950).

This pathway is D-Amino acid metabolism - Acidovorax sp. DW039.
KEGG pathway aciq00470
Class: Metabolism > Metabolism of other amino acids
